Valine, leucine and isoleucine biosynthesis in Gardnerella vaginalis
Subsystem of 2702.513 (emmamglass/bacterialvaginosis_interactions), a genome-scale metabolic model of Gardnerella vaginalis. It holds 4 reactions and 2 genes.
The model file names no subsystems; reactions are grouped by the subsystem or pathway that their identifiers have in BiGG, VMH, KEGG or MetaCyc, so a group may be only a fragment of its pathway.
Identifiers like gva:HMPREF0424_0819 are KEGG genes, often of other species, which seem to stand in for this genome's matching genes.

1. Valine--Pyruvate Aminotransferase, EC 2.6.1.66
   L-Valine + Pyruvate ⇌ 3-Methyl-2-oxobutanoate + L-Alanine  (cytosol)
   Genes: gva:HMPREF0424_0819

2. Acetolactate Synthase, EC 2.2.1.6
   Pyruvate + H+ + 2-Oxobutyrate ⇌ CO2 + 2-Aceto-2-hydroxybutanoate  (cytosol)
   Genes: gva:HMPREF0424_1043

3. (S)-2-acetolactate pyruvate-lyase (carboxylating), EC 2.2.1.6, 4.1.3.18
   2 Pyruvate + H+ → CO2 + (2S)-2-hydroxy-2-methyl-3-oxobutanoate  (cytosol)
   Genes: gva:HMPREF0424_1043

4. (R)-2,3-Dihydroxy-3-methylbutanoate hydro-lyase, EC 4.2.1.9
   (2R)-2,3-dihydroxy-3-methylbutanoate → H2O + 3-Methyl-2-oxobutanoate  (cytosol)

Genes: gva:HMPREF0424_0819, gva:HMPREF0424_1043